beta-Alanine metabolism in Leptospira borgpetersenii serovar Hardjo-bovis (strain JB197)
Subsystem of Path2Models BMID000000140308, a genome-scale metabolic model of Leptospira borgpetersenii serovar Hardjo-bovis (strain JB197). It holds 7 reactions and 8 genes.
The model assigns no subsystems; reactions are grouped by the KEGG pathway of their KEGG reaction, so a group may be only a fragment of its pathway. Arrows are two-way because the pipeline did not curate directions.

1. 4-aminobutanal:NAD+ 1-oxidoreductase, EC 1.2.1.-, 1.2.1.19, 1.2.1.3
   H2O + 4-ammoniobutanal + NAD(+) <=> 2 H(+) + NADH(2-) + 4-aminobutanoate  (intracellular)
   Genes: LBJ_0465
   KEGG R02549

2. 3-aminopropanal:NAD+ oxidoreductase, EC 1.2.1.-, 1.2.1.19, 1.2.1.3, 1.2.1.5, 1.2.1.8
   H2O + 3-ammoniopropanal + NAD(+) <=> 2 H(+) + NADH(2-) + beta-alanine zwitterion  (intracellular)
   Genes: LBJ_0465
   KEGG R00904

3. (R)-Pantoate:beta-alanine ligase (AMP-forming), EC 6.3.2.1
   H(+) + diphosphate(3-) + AMP + (R)-pantothenate <=> beta-alanine zwitterion + ATP + (R)-pantoate  (intracellular)
   Genes: LBJ_1667
   KEGG R02473

4. L-aspartate 1-carboxy-lyase (beta-alanine-forming), EC 4.1.1.11, 4.1.1.15
   H(+) + L-aspartate(1-) <=> CO(2) + beta-alanine zwitterion  (intracellular)
   Genes: LBJ_1234
   KEGG R00489

5. S-adenosylmethioninamine:spermidine 3-aminopropyltransferase, EC 2.5.1.16, 2.5.1.22
   H(+) + 5'-S-methyl-5'-thioadenosine + spermine(4+) <=> spermidine(3+) + S-adenosylmethioninaminium  (intracellular)
   Genes: LBJ_2595 or LBJ_4228
   KEGG R02869

6. Propanoyl-CoA:(acceptor) 2,3-oxidoreductase, EC 1.3.8.7, 1.3.99.3
   H(+) + propionyl-CoA(4-) + FAD <=> H(+) + FADH2 + acryloyl-CoA(4-)  (intracellular)
   Genes: LBJ_1583 or LBJ_2860
   KEGG R00924

7. 3-Hydroxypropionyl-CoA hydro-lyase, EC 4.2.1.116, 4.2.1.17
   H2O + acryloyl-CoA(4-) <=> 3-hydroxypropanoyl-CoA(4-)  (intracellular)
   Genes: LBJ_0289
   KEGG R03045

Genes: LBJ_0465, LBJ_2595, LBJ_4228, LBJ_1583, LBJ_2860, LBJ_0289, LBJ_1667, LBJ_1234